One subsystem of iRC1080-Chapman3 (JamesOrr270/computational_approaches_to_biology), a genome-scale metabolic model of an organism or community that the file does not name: 11 reactions and 12 genes.

reaction | equation | compartment | EC | gene rule | PMID
S-adenosylmethioninamine:spermidine 3-aminopropyltransferase | 5-Methylthioadenosine + H+ + Spermine <=> S-Adenosylmethioninamine + Spermidine | chloroplast | 2.5.1.16, 2.5.1.22 | CRv4_Au5.s6.g12425.t1 | -
spermidine dehydrogenase | H2O + O2 + Spermidine => 1,3-Diaminopropane + 4-Aminobutanal + Hydrogen peroxide | chloroplast | - | CRv4_Au5.s1.g1280.t1 | -
primary-amine oxidase | 1,3-Diaminopropane + H2O + O2 => beta-Aminopropion aldehyde + Hydrogen peroxide + Ammonium | chloroplast | - | CRv4_Au5.s1.g987.t1 | -
3-aminopropanal:NAD+ oxidoreductase | beta-Aminopropion aldehyde + H2O + NAD+ => beta-Alanine + 2 H+ + NADH | chloroplast | - | CRv4_Au5.s12.g3076.t1 | -
beta-Alanine dipeptidase | Anserine + H2O => beta-Alanine + N(pai)-Methyl-L-histidine | cytosol | 3.4.13.20, 3.4.13.5 | CRv4_Au5.s12.g3012.t1 | -
pantoate---beta-alanine ligase | beta-Alanine + ATP + (R)-Pantoate => AMP + 2 H+ + (R)-Pantothenate + Diphosphate | cytosol | 6.3.2.1 | CRv4_Au5.s2.g8605.t2 | -
Histidine dipeptidase | L-Carnosine + H2O => beta-Alanine + L-Histidine | chloroplast | - | CRv4_Au5.s13.g5199.t1 | -
Propanoyl-CoA:(acceptor) 2,3-oxidoreductase | FAD + Propanoyl-CoA <=> FADH2 + Propenoyl-CoA | mitochondria | 1.3.8.7 | CRv4_Au5.s11.g2419.t1 or CRv4_Au5.s16.g6569.t1 | -
dihydropyrimidine dehydrogenase (NADP+) | 5,6-dihydrouracil + NADP+ <=> H+ + NADPH + Uracil | cytosol | - | CRv4_Au5.s13.g4640.t1 | -
dihydropyrimidinase | 5,6-dihydrouracil + H2O <=> N-Carbamoyl-beta-alanine | cytosol | 3.5.2.2 | CRv4_Au5.s2.g8740.t1 | -
beta-ureidopropionase | N-Carbamoyl-beta-alanine + H+ + H2O => beta-Alanine + CO2 + Ammonium | cytosol | 3.5.1.6 | CRv4_Au5.s1.g1425.t1 | -

Subsystem: beta-Alanine metabolism